Glycerolipid metabolism - Acidithiobacillus caldus SM-1
KEGG pathway acu00561
Organism: Acidithiobacillus caldus SM-1 (Prokaryotes > Bacteria > other Pseudomonadota > Acidithiobacillus)
Derived from the reference map by orthology, which does not show that the pathway is active here.
Class: Metabolism > Lipid metabolism

Reactions
- 1-Acyl-sn-glycerol 3-phosphate => Phosphatidate. Phosphatidate + CoA <=> 1-Acyl-sn-glycerol 3-phosphate + Acyl-CoA (R02241, EC 2.3.1.51). Catalysed by 1-acyl-sn-glycerol-3-phosphate acyltransferase: Atc_2793.
- Acyl phosphate + sn-Glycerol 3-phosphate => 1-Acyl-sn-glycerol 3-phosphate. Acyl phosphate + sn-Glycerol 3-phosphate <=> 1-Acyl-sn-glycerol 3-phosphate + Orthophosphate (R12241, EC 2.3.1.275). Catalysed by acyl phosphate:glycerol-3-phosphate acyltransferase: Atc_2777.
- 1,2-Diacyl-sn-glycerol => 1,2-Diacyl-3-alpha-D-glucosyl-sn-glycerol. UDP-glucose + 1,2-Diacyl-sn-glycerol <=> UDP + 1,2-Diacyl-3-alpha-D-glucosyl-sn-glycerol (R10850, EC 2.4.1.337). Catalysed by 1,2-diacylglycerol 3-alpha-glucosyltransferase/glucuronosyltransferase: Atc_1348.
- Glycerone => Glycerone phosphate. Phosphoenolpyruvate + Glycerone <=> Pyruvate + Glycerone phosphate (R01012, EC 2.7.1.121). Catalysed by phosphoenolpyruvate---glycerone phosphotransferase subunit DhaK: Atc_0229; phosphoenolpyruvate---glycerone phosphotransferase subunit DhaL: Atc_0227.
- Acyl-[acyl-carrier protein] => Acyl phosphate. Acyl-[acyl-carrier protein] + Orthophosphate <=> Acyl phosphate + Acyl-carrier protein (R12240, EC 2.3.1.274). Catalysed by phosphate acyltransferase: Atc_1013.
